Starch and Sucrose Metabolism in Pseudomonas putida KT2440
Subsystem of iJNP4SB_ME (SBGlab/PET2PHA), a genome-scale metabolic model of Pseudomonas putida KT2440. It holds 14 reactions and 13 genes.

1. UTP glucose 1 phosphate uridylyltransferase irreversible, EC 2.7.7.64, 2.7.7.9
   H + UTP + D Glucose 1 phosphate => Diphosphate + UDPglucose  (cytosol)
   Genes: PP_3821

2. 1 4 alpha glucan branching enzyme glyg4n bglyg4n
   glycogen 4 units linear glucan => branching glycogen 4 units  (cytosol)
   Genes: PP_4058

3. glycogen phosphorylase 4 units
   4 Phosphate + branching glycogen 4 units => 4 D Glucose 1 phosphate  (cytosol)
   Genes: PP_5041

4. glucose 1 phosphate adenylyltransferase, EC 2.7.7.27
   ATP + H + D Glucose 1 phosphate => Diphosphate + ADPglucose  (cytosol)

5. glycogen synthase ADPGlc 4 units
   4 ADPglucose => 4 ADP + 4 H + glycogen 4 units linear glucan  (cytosol)
   Genes: PP_4050

6. glycogen phosphorylase 4 units
   4 Phosphate + glycogen 4 units linear glucan => 4 D Glucose 1 phosphate  (cytosol)
   Genes: PP_5041

7. phosphoglucomutase, EC 5.4.2.2, 5.4.2.5, 5.4.2.8
   D Glucose 1 phosphate <=> D Glucose 6 phosphate  (cytosol)
   Genes: PP_1777 or PP_5288 or PP_3578

8. glycogen debranching enzyme bglyg4n glyg4n
   branching glycogen 4 units => glycogen 4 units linear glucan  (cytosol)
   Genes: PP_4055

9. isoamylase
   H2O + branching glycogen 4 units => Maltotetraose  (cytosol)
   Genes: PP_4055

10. maltooligosyltrehalose synthase maltotetraose
   Maltotetraose => maltosyltrehalose  (cytosol)
   Genes: PP_4053

11. maltooligosyltrehalose trehalohydrolase maltosyltrehalose
   H2O + maltosyltrehalose => Maltose + Trehalose  (cytosol)
   Genes: PP_4051

12. maltokinase
   ATP + Maltose => ADP + H + Maltose 1 phosphate  (cytosol)
   Genes: PP_4059

13. maltosyltransferase 4 units specific
   2 Maltose 1 phosphate => 2 Phosphate + glycogen 4 units linear glucan  (cytosol)
   Genes: PP_4060

14. maltose trehalose isomerase, EC 5.4.99.16
   Trehalose <=> Maltose  (cytosol)
   Genes: PP_4059 or PP_2918

Genes: PP_3821, PP_4058, PP_5041, PP_4050, PP_4055, PP_4059, PP_4060, PP_4051, PP_4053, PP_2918, PP_1777, PP_5288, PP_3578